D-Glutamine and D-glutamate metabolism in an organism or community that the file does not name
Subsystem of PST_pao1_temp_biomass (gregmedlock/psy_recon), a genome-scale metabolic model of an organism or community that the file does not name. It holds 3 reactions and 3 genes.
The model file names no subsystems; reactions are grouped by the subsystem or pathway that their identifiers have in BiGG, VMH, KEGG or MetaCyc, so a group may be only a fragment of its pathway.

reaction | equation | compartment | EC | gene rule | PMID
glutamate racemase | L-Glutamate ⇌ D-Glutamate | cytosol | 5.1.1.3 | PSPTO_1112 | -
UDP-N-acetylmuramoyl-L-alanine:D-glutamate ligase(ADP-forming) | ATP + D-Glutamate + UDP-N-acetylmuramoyl-L-alanine → ADP + Phosphate + H+ + UDP-N-acetylmuramoyl-L-alanyl-D-glutamate | cytosol | 6.3.2.9 | PSPTO_4410 | -
UDP-N-acetylmuramate:L-alanine ligase (ADP-forming) | ATP + L-Alanine + UDP-MurNAc → ADP + Phosphate + H+ + UDP-N-acetylmuramoyl-L-alanine | cytosol | 6.3.2.8 | PSPTO_4407 | -

Genes: PSPTO_1112, PSPTO_4410, PSPTO_4407